Sphingolipid metabolism in Clostridium clostridioforme 90B1
Subsystem of AGORA2 Clostridium clostridioforme 90B1, a genome-scale metabolic model of Clostridium clostridioforme 90B1, version 2.01. It holds 6 reactions and 10 genes.

1. N-Acetyl-D-galactosaminyl-(N-acetylneuraminyl)-D-galactosyl-D-glucosylceramide Hydrolase (AGAGGCERH)
   N-Acetyl-D-galactosaminyl-1,4-beta-N-acetylneuraminyl-2,3-alpha-D- galactosyl-1,4-beta-D-glucosylceramide + H2O ⇌ N-acetylneuraminate + GA2  (cytosol)
   Genes: HMPREF1086_RS15095

2. (N-Acetylneuraminyl)-D-galactosyl-D-glucosylceramide hydrolase (DGALGCH)
   beta-D-Galactosyl-1,4-beta-D-glucosylceramide + N-acetylneuraminate ⇌ alpha-N-acetylneuraminosyl-(2->3)-beta-D-galactosyl-(1->4)-beta-D-glucosylceramide(1-) + H2O  (cytosol)
   Genes: HMPREF1086_RS15095

3. beta-D-Galactosyl-1,4-beta-D-glucosylceramide galactohydrolase (BGBGCGH)
   beta-D-Galactosyl-1,4-beta-D-glucosylceramide + H2O ⇌ D-Galactose + D-glucosyl-N-acylsphingosine  (cytosol)
   Genes: WP_002584375.1 or HMPREF1086_RS05920 or HMPREF1086_RS25295 or HMPREF1086_RS06280 or HMPREF1086_RS08165 or WP_002584604.1 or HMPREF1086_RS25270 or HMPREF1086_RS00610

4. beta-D-Galactosyl-1,4-beta-D-glucosylceramide galactohydrolase (BGSLGCGH)
   beta-D-Galactosyl-1,4-beta-D-glucosylceramide + H2O ⇌ beta D-Galactose + D-glucosyl-N-acylsphingosine  (cytosol)
   Genes: HMPREF1086_RS06280 or HMPREF1086_RS25295 or WP_002584375.1 or HMPREF1086_RS05920 or HMPREF1086_RS25270 or HMPREF1086_RS00610 or HMPREF1086_RS08165 or WP_002584604.1

5. Sphingomyelin Phosphodiesterase (HMR_0795), EC 3.1.4.12
   H2O + sphingomyelin betaine → choline phosphate(1-) + N-acylsphingosine + H+  (cytosol)
   Genes: HMPREF1086_RS03720

6. Sialidase, Cytosol (Neu2) (NEU21)
   N-acetylneuraminosyl-D-galactosyl-N-acetyl-D-galactosaminyl-(N-acetylneuraminosyl)-D-galactosyl-D-glucosylceramide dianion + H2O → N-acetylneuraminate + ganglioside GM1  (cytosol)
   Genes: HMPREF1086_RS15095

Genes: HMPREF1086_RS15095, WP_002584375.1, HMPREF1086_RS05920, HMPREF1086_RS25295, HMPREF1086_RS06280, HMPREF1086_RS08165, WP_002584604.1, HMPREF1086_RS25270, HMPREF1086_RS00610, HMPREF1086_RS03720